SRR9205747.asm1 (Gibbons-Lab/2021_microbiome_course_data): Nucleotides and nucleic acids
Organism: an organism or community that the file does not name
4 reactions and 3 genes.
The model file names no subsystems; reactions are grouped by the subsystem or pathway that their identifiers have in BiGG, VMH, KEGG or MetaCyc, so a group may be only a fragment of its pathway.

1. 3  nucleotidase  guanosine 3  phosphate, EC 3.1.3.6
   Guanosine 3 phosphate + H2O <-> Guanosine + Phosphate  (cytosol)
   Genes: k141_89_33

2. Deoxycytidine kinase, EC 2.7.1.145, 2.7.1.213, 2.7.1.74
   ATP + Deoxycytidine -> ADP + DCMP + H+  (cytosol)
   Genes: k141_98_56

3. Phosphoribosylformylglycinamidine synthase, EC 6.3.5.3
   ATP + N2-Formyl-N1-(5-phospho-D-ribosyl)glycinamide + L-Glutamine + H2O -> ADP + 2-(Formamido)-N1-(5-phospho-D-ribosyl)acetamidine + L-Glutamate + 2 H+ + Phosphate  (cytosol)
   Genes: k141_93_13

4. Uricase, EC 1.7.3.3
   2 H2O + O2 + Urate -> Allantoin + CO2 + Hydrogen peroxide  (cytosol)